Pantothenate and CoA biosynthesis - Cupriavidus sp. EM10
KEGG pathway cupe00770
Organism: Cupriavidus sp. EM10 (Prokaryotes > Bacteria > Betaproteobacteria > Cupriavidus)
The steps and any description are KEGG's general ones. This genome's genes are matched to them by orthology.
Only part of this genome's gene assignments is listed here.
Class: Metabolism > Metabolism of cofactors and vitamins

[Pantothenate biosynthesis, 2-oxoisovalerate/spermine => pantothenate (module M00913, partly present)]
Step 1: 3-Methyl-2-oxobutanoic acid => 2-Dehydropantoate. 5,10-Methylenetetrahydrofolate + 3-Methyl-2-oxobutanoic acid + H2O <=> Tetrahydrofolate + 2-Dehydropantoate (R01226, EC 2.1.2.11). Catalysed by 3-methyl-2-oxobutanoate hydroxymethyltransferase: panB (KLP38_13955).
Step 2: 2-Dehydropantoate <=> (R)-Pantoate. Reaction R02472.
Step 3: New starting compound: Spermine => 3-Aminopropanal. Reaction R09076.
Step 4: 3-Aminopropanal => beta-Alanine. 3-Aminopropanal + NAD+ + H2O <=> beta-Alanine + NADH + H+ (R00904, EC 1.2.1.3). Catalysed by aldehyde dehydrogenase (NAD+): KLP38_08310.
Step 5: (R)-Pantoate + beta-Alanine => Pantothenate. ATP + (R)-Pantoate + beta-Alanine <=> AMP + Diphosphate + Pantothenate (R02473, EC 6.3.2.1). Catalysed by pantoate--beta-alanine ligase: panC (KLP38_13365).

[Further reactions]
- Dephospho-CoA => CoA. ATP + Dephospho-CoA <=> ADP + CoA (R00130, EC 2.7.1.24). Catalysed by dephospho-CoA kinase: coaE (KLP38_14655).
- CoA + Apo-[acyl-carrier protein] => Acyl-carrier protein + Adenosine 3',5'-bisphosphate. CoA + Apo-[acyl-carrier protein] <=> Adenosine 3',5'-bisphosphate + Acyl-carrier protein (R01625, EC 2.7.8.7). Catalysed by holo-[acyl-carrier protein] synthase: acpS (KLP38_11215).
- Pyruvate => (S)-2-Acetolactate. (S)-2-Acetolactate + CO2 <=> 2 Pyruvate (R00226, EC 2.2.1.6). Catalysed by acetolactate synthase I/II/III large subunit: KLP38_20845; acetolactate synthase I/III small subunit: ilvN (KLP38_04345).
- (S)-2-Acetolactate => (R)-2,3-Dihydroxy-3-methylbutanoate. (R)-2,3-Dihydroxy-3-methylbutanoate + NADP+ <=> (S)-2-Acetolactate + NADPH + H+ (R04439, EC 1.1.1.86). Catalysed by ketol-acid reductoisomerase: ilvC (KLP38_04350).
- (R)-2,3-Dihydroxy-3-methylbutanoate => 3-Methyl-2-oxobutanoic acid. (R)-2,3-Dihydroxy-3-methylbutanoate <=> 3-Methyl-2-oxobutanoic acid + H2O (R04441, EC 4.2.1.9). Catalysed by dihydroxy-acid dehydratase: ilvD (KLP38_25890).
- 5,6-Dihydrouracil => 3-Ureidopropionate. 5,6-Dihydrouracil + H2O <=> 3-Ureidopropionate (R02269, EC 3.5.2.2). Catalysed by dihydropyrimidinase: hydA (KLP38_25750).

[Modules complete in this genome]
- Valine/isoleucine biosynthesis, pyruvate => valine / 2-oxobutanoate => isoleucine (M00019)
